Results_151015_negative_control_0.25_iMM904_NADcorrected_1127_FTHFLm_YPD_g_m_n_c (tlawrence3/Tasmanian-Devil): Threonine and Lysine Metabolism
Organism: Saccharomyces cerevisiae S288C
10 reactions and 9 genes.
The model file names no subsystems; reactions are grouped by the subsystem or pathway that their identifiers have in BiGG, VMH, KEGG or MetaCyc, so a group may be only a fragment of its pathway.

- L 2 Aminoadipate → L 2 Aminoadipate 6 semialdehyde in the cytosol. L aminoadipate semialdehyde dehydrogenase  NADPH (EC 1.2.1.95, 1.2.1.), encoded by LYS2 and LYS5.
- L 2 Aminoadipate 6 semialdehyde + L_Glutamate ⇌ L_Saccharopine in the cytosol. Saccharopine dehydrogenase  NADP  L glutamate forming (EC 1.5.1.10, 1.5.1.9), encoded by LYS9.
- L_Saccharopine ⇌ 2_Oxoglutarate + L_Lysine in the cytosol. Saccharopine dehydrogenase  NAD  L lysine forming (EC 1.5.1.7), encoded by LYS1.
- L_Homoserine → O Phospho L homoserine in the cytosol. Homoserine kinase (EC 2.7.1.39), encoded by THR1.
- O Phospho L homoserine → L_Threonine in the cytosol. Threonine synthase (EC 4.2.3.1), encoded by THR4.
- 2 Hydroxybutane 1 2 4 tricarboxylate ⇌ But 1 ene 1 2 4 tricarboxylate in the mitochondrion. 2 methylcitrate dehydratase  mitochondrial, no gene assigned.
- But 1 ene 1 2 4 tricarboxylate ⇌ Homoisocitrate in the mitochondrion. Homoacontinate hydratase  mitochondrial (EC 4.2.1.114, 4.2.1.36), encoded by LYS4.
- Homoisocitrate ⇌ Oxaloglutarate in the mitochondrion. Homoisocitrate dehydrogenase (EC 1.1.1.155, 1.1.1.286, 1.1.1.87), encoded by LYS12.
- Oxaloglutarate ⇌ 2_Oxoadipate + CO2 in the mitochondrion. Non enzymatic reaction (EC 1.1.1.286, 1.1.1.87), no gene assigned.
- L_Threonine → 2_Oxobutanoate in the mitochondrion. L threonine deaminase  mitochondrial (EC 4.3.1.19), encoded by ILV1.